One subsystem of S1SBMLmodel (MolecularBioinformatics/NAD-GSMM), a genome-scale metabolic model of Homo sapiens: 6 reactions and 9 genes.

1. ALCD2yf Ethanol + NADP+ --> Acetaldehyde + NADPH + H+, EC 1.1.1.2
   Ethanol + NADP → Acetaldehyde + H + NADPH  (unknownCompartment1)
   Genes: AKR1A1

2. ACALDtm Acetaldehyde diffusion into mitochondrion
   Acetaldehyde [unknownCompartment2] ⇌ Acetaldehyde [unknownCompartment1]
   Genes: COBRAProtein231

3. ALDD2x Acetaldehyde + NAD+ + H2O --> Acetate + NADH + H+, EC 1.2.1.3
   Acetaldehyde + H2O + NAD → Acetate + 2 H + NADH  (unknownCompartment1)
   Genes: ALDH7A1 or ALDH9A1

4. ALCD2if Ethanol + NAD+ --> Acetaldehyde + NADH + H+, EC 1.1.1.1
   Ethanol + NAD → Acetaldehyde + H + NADH  (unknownCompartment1)
   Genes: ADH1C and ADH5

5. ALDD2xm Acetaldehyde + NAD+ + H2O --> Acetate + NADH + H+, EC 1.2.1.3
   Acetaldehyde + H2O + NAD → Acetate + 2 H + NADH  (unknownCompartment2)
   Genes: ALDH1B1 or ALDH3A2 or ALDH7A1 or ALDH9A1

6. ACSm ATP + Acetate + CoA --> AMP + Diphosphate + Acetyl-CoA, EC 6.2.1.1
   Acetate + ATP + CoA → Acetyl-CoA + AMP + Diphosphate  (unknownCompartment2)
   Genes: ACSS1

Genes: AKR1A1, ADH1C, ADH5, COBRAProtein231, ALDH1B1, ALDH3A2, ALDH7A1, ALDH9A1, ACSS1

Subsystem: Alcohol metabolism